Pathway: Fatty acid degradation - Halomicrobium sp. ZPS1
KEGG pathway hazp00071
Organism: Halomicrobium sp. ZPS1 (Prokaryotes > Archaea > Methanobacteriota > Halomicrobium)
Derived from the reference map by orthology, which does not show that the pathway is active here.
Only part of this genome's gene assignments is listed here.
Class: Metabolism > Lipid metabolism

[Reactions]
  3-Oxopalmitoyl-CoA <=> Tetradecanoyl-CoA + Acetyl-CoA. Tetradecanoyl-CoA + Acetyl-CoA <=> CoA + 3-Oxopalmitoyl-CoA (R03991, EC 2.3.1.16). Catalysed by acetyl-CoA acyltransferase: GBQ70_06855.
  3-Oxotetradecanoyl-CoA <=> Lauroyl-CoA + Acetyl-CoA. Lauroyl-CoA + Acetyl-CoA <=> CoA + 3-Oxotetradecanoyl-CoA (R03858, EC 2.3.1.16). Catalysed by acetyl-CoA acyltransferase: GBQ70_06855.
  3-Oxododecanoyl-CoA <=> Decanoyl-CoA + Acetyl-CoA. Decanoyl-CoA + Acetyl-CoA <=> CoA + 3-Oxododecanoyl-CoA (R04742, EC 2.3.1.16). Catalysed by acetyl-CoA acyltransferase: GBQ70_06855.
  3-Oxodecanoyl-CoA <=> Octanoyl-CoA + Acetyl-CoA. Octanoyl-CoA + Acetyl-CoA <=> CoA + 3-Oxodecanoyl-CoA (R03778, EC 2.3.1.16). Catalysed by acetyl-CoA acyltransferase: GBQ70_06855.
  3-Oxooctanoyl-CoA <=> Hexanoyl-CoA + Acetyl-CoA. Hexanoyl-CoA + Acetyl-CoA <=> CoA + 3-Oxooctanoyl-CoA (R04747, EC 2.3.1.16). Catalysed by acetyl-CoA acyltransferase: GBQ70_06855.
  3-Oxohexanoyl-CoA <=> Butanoyl-CoA + Acetyl-CoA. Acetyl-CoA + Butanoyl-CoA <=> CoA + 3-Oxohexanoyl-CoA (R01177, EC 2.3.1.16, 2.3.1.9). Catalysed by acetyl-CoA C-acetyltransferase: GBQ70_01335, GBQ70_14575; acetyl-CoA acyltransferase: GBQ70_06855.
  Acetoacetyl-CoA <=> Acetyl-CoA. 2 Acetyl-CoA <=> CoA + Acetoacetyl-CoA (R00238, EC 2.3.1.16, 2.3.1.9). Catalysed by acetyl-CoA C-acetyltransferase: GBQ70_01335, GBQ70_14575; acetyl-CoA acyltransferase: GBQ70_06855.
  Aldehyde <=> Fatty acid. Aldehyde + NAD+ + H2O <=> Fatty acid + NADH + H+ (R00631, EC 1.2.1.3). Catalysed by aldehyde dehydrogenase (NAD+): GBQ70_14860.
